One subsystem of SRR9220644.asm1 (Gibbons-Lab/2021_microbiome_course_data), a genome-scale metabolic model of an organism or community that the file does not name: 6 reactions and 9 genes.
The model file names no subsystems; reactions are grouped by the subsystem or pathway that their identifiers have in BiGG, VMH, KEGG or MetaCyc, so a group may be only a fragment of its pathway.

- 4-Aminobutanoate [periplasm] + ATP [cytosol] + H2O [cytosol] → 4-Aminobutanoate [cytosol] + ADP [cytosol] + H+ [cytosol] + Phosphate [cytosol]. GABA transport via ABC system  periplasm, encoded by k141_20_2.
- 5-Aminopentanoate [periplasm] + ATP [cytosol] + H2O [cytosol] → 5-Aminopentanoate [cytosol] + ADP [cytosol] + H+ [cytosol] + Phosphate [cytosol]. D amino valeric acid transport via ABC system  periplasm, encoded by k141_122_4 and k141_122_5 and k141_122_6 and k141_122_7.
- L-alanine-L-glutamate [periplasm] + ATP [cytosol] + H2O [cytosol] → L-alanine-L-glutamate [cytosol] + ADP [cytosol] + H+ [cytosol] + Phosphate [cytosol]. L Alaninylglutamate  LalaLglu  transport via ABC system  periplasm, encoded by k141_177_34 and k141_177_35 and k141_177_36.
- ATP [cytosol] + H2O [cytosol] + Phenylacetaldehyde [periplasm] → ADP [cytosol] + H+ [cytosol] + Phenylacetaldehyde [cytosol] + Phosphate [cytosol]. Phenylacetaldehyde transport via ABC system  periplasm, encoded by k141_163_27.
- ATP [cytosol] + H2O [cytosol] + Phenethylamine [periplasm] → ADP [cytosol] + H+ [cytosol] + Phenethylamine [cytosol] + Phosphate [cytosol]. Phenyl ethylamine transport via ABC system  periplasm, encoded by k141_163_27.
- ATP [cytosol] + H2O [cytosol] + Urea [periplasm] → ADP [cytosol] + H+ [cytosol] + Phosphate [cytosol] + Urea [cytosol]. Urea transport via ABC system (periplasm), encoded by k141_122_4 and k141_122_6 and k141_122_7. Rhea 32803, 32804; MetaNetX MNXR105155.

Subsystem: Transport, ABC system